AGORA 1.03 Bacillus megaterium DSM319: Tryptophan metabolism
Organism: Bacillus megaterium DSM319
17 reactions and 18 genes.

1. 5-Hydroxy-L-Tryptophan Decarboxy-Lyase (5HLTDL), EC 4.1.1.28
   5-hydroxy-L-tryptophan + H+ -> CO2 + serotonin(1+)  (cytosol)
   Genes: g.2568.peg.4187

2. 5-Hydroxykynurenamine Decarboxy-Lyase (5HXKYNDCL), EC 4.1.1.28
   5-hydroxykynurenine + H+ -> 5-Hydroxykynurenamine + CO2  (cytosol)
   Genes: g.2568.peg.4187

3. Acetyl Coenzyme A C-Acetyltransferase (ACACT1r), EC 2.3.1.9
   2 Acetyl-CoA <-> Acetoacetyl-CoA + CoA  (cytosol)
   Genes: g.2568.peg.4260 or (g.2568.peg.1464 or g.2568.peg.3535 or g.2568.peg.4043 or g.2568.peg.1446) or (g.2568.peg.1446 or g.2568.peg.4043 or g.2568.peg.3535 or g.2568.peg.1464)

4. anthranilate synthase (ANS), EC 4.1.3.27
   chorismate + L-glutamine -> anthranilate + L-glutamate(1-) + H+ + pyruvate  (cytosol)
   Genes: 592022.4.peg.4307 or 592022.4.peg.69

5. anthranilate phosphoribosyltransferase (ANPRT), EC 2.4.2.18
   anthranilate + 5-Phospho-alpha-D-ribose 1-diphosphate -> Diphosphate + N-(5-Phospho-D-ribosyl)anthranilate  (cytosol)
   Genes: 592022.4.peg.4306

6. phosphoribosylanthranilate isomerase (PRAI), EC 5.3.1.24
   N-(5-Phospho-D-ribosyl)anthranilate <-> 1-(2-Carboxyphenylamino)-1-deoxy-D-ribulose 5-phosphate  (cytosol)
   Genes: 592022.4.peg.4304

7. indole-3-glycerol-phosphate synthase (IGPS), EC 4.1.1.48
   1-(2-Carboxyphenylamino)-1-deoxy-D-ribulose 5-phosphate + H+ -> C-(3-Indolyl)-glycerol 3-phosphate + CO2 + H2O  (cytosol)
   Genes: 592022.4.peg.4305

8. tryptophan synthase (indoleglycerol phosphate) (TRPS1), EC 4.2.1.20
   C-(3-Indolyl)-glycerol 3-phosphate + L-serine -> Glyceraldehyde 3-phosphate + H2O + L-tryptophan  (cytosol)
   Genes: 592022.4.peg.4302 or 592022.4.peg.4303

9. L-Tryptophan Decarboxy-Lyase (LTDCL), EC 4.1.1.28
   H+ + L-tryptophan -> CO2 + tryptaminium  (cytosol)
   Genes: g.2568.peg.4187

10. L-Tryptophan:Oxygen 2, 3-Oxidoreductase (Decyclizing) (TRPO2), EC 1.13.11.11, 1.13.11.52
   O2 + L-tryptophan -> N-formyl-L-kynurenine  (cytosol)
   Genes: g.2568.peg.2522 or g.2568.peg.2522

11. N-Formyl-L-Kynurenine Amidohydrolase (FKYNH), EC 3.5.1.9
   N-formyl-L-kynurenine + H2O -> L-kynurenine + Formate + H+  (cytosol)
   Genes: g.2568.peg.3222 or g.2568.peg.2325

12. tryptophan synthase (indoleglycerol phosphate) (TRPS3), EC 4.1.2.8, 4.2.1.20
   C-(3-Indolyl)-glycerol 3-phosphate -> Glyceraldehyde 3-phosphate + Indole  (cytosol)
   Genes: 592022.4.peg.4302 or 592022.4.peg.4303

13. tryptophan synthase (indole) (TRPS2), EC 4.2.1.122, 4.2.1.20
   Indole + L-serine -> H2O + L-tryptophan  (cytosol)
   Genes: 592022.4.peg.4302 or 592022.4.peg.4303

14. anthranilate synthase 2 (ANS2), EC 4.1.3.27
   chorismate + Ammonium -> anthranilate + H2O + H+ + pyruvate  (cytosol)
   Genes: 592022.4.peg.4307 or 592022.4.peg.69

15. 3-Hydroxy-L-Kynurenine Hydrolase (HKYNH), EC 3.7.1.3
   H2O + 3-hydroxy-L-kynurenine -> 3-hydroxyanthranilate + L-alanine  (cytosol)
   Genes: g.2568.peg.2494

16. 3-Hydroxyanthranilate 3, 4-Dioxygenase (3HAO), EC 1.13.11.6
   3-hydroxyanthranilate + O2 -> cis,cis-2-amino-3-(3-oxoprop-1-enyl)but-2-enedioate + H+  (cytosol)
   Genes: g.2568.peg.2447 or g.2568.peg.2447

17. Quinolinate Synthase (Eukaryotic) (QUILSYN)
   cis,cis-2-amino-3-(3-oxoprop-1-enyl)but-2-enedioate -> H2O + H+ + quinolinate(2-)  (cytosol)
   Genes: g.2568.peg.2447

Genes: g.2568.peg.2447, g.2568.peg.4187, g.2568.peg.4260, g.2568.peg.1464, g.2568.peg.3535, g.2568.peg.4043, g.2568.peg.1446, 592022.4.peg.4306, 592022.4.peg.4307, 592022.4.peg.69, g.2568.peg.3222, g.2568.peg.2325, g.2568.peg.2494, 592022.4.peg.4305, 592022.4.peg.4304, g.2568.peg.2522, 592022.4.peg.4302, 592022.4.peg.4303